Nicotinate and nicotinamide metabolism in Methylococcus capsulatus str. Bath
Subsystem of Methylococcus capsulatus str. Bath (ModelSEED/ProjectNotebooks), a genome-scale metabolic model of Methylococcus capsulatus str. Bath. It holds 13 reactions and 12 genes.
The model file names no subsystems; reactions are grouped by the subsystem or pathway that their identifiers have in BiGG, VMH, KEGG or MetaCyc, so a group may be only a fragment of its pathway.

- H2O + Nicotinamide -> Niacin + NH3 in the cytosol. Nicotinamide amidohydrolase (EC 3.5.1.19, 3.5.1.4), encoded by peg_2683.
- Nicotinate ribonucleotide + PPi <-> Niacin + H+ + PRPP in the cytosol. Nicotinate D-ribonucleotide:pyrophosphate phosphoribosyltransferase (EC 2.4.2.11), encoded by peg_2682.
- 2 H+ + PRPP + Quinolinate -> CO2 + Nicotinate ribonucleotide + PPi in the cytosol. Nicotinate-nucleotide:pyrophosphate phosphoribosyltransferase (EC 2.4.2.19), encoded by peg_2948.
- ATP + Nicotinate ribonucleotide <-> Deamido-NAD + PPi in the cytosol. ATP:nicotinamide-nucleotide adenylyltransferase (EC 2.7.7.1, 2.7.7.18), encoded by peg_1694.
- ATP + NH3 + Deamido-NAD -> NAD + AMP + PPi in the cytosol. Deamino-NAD+:ammonia ligase (AMP-forming) (EC 6.3.1.5, 6.3.5.1), encoded by peg_1870.
- ATP + L-Glutamine + H2O + Deamido-NAD -> NAD + L-Glutamate + AMP + PPi in the cytosol. Deamido-NAD+:L-glutamine amido-ligase (AMP-forming) (EC 6.3.5.1), encoded by peg_1870.
- H2O + Nicotinate ribonucleotide -> H+ + Phosphate + Nicotinate D-ribonucleoside in the cytosol. Nicotinate D-ribonucleotide phosphohydrolase (EC 3.1.3.5), encoded by peg_626 or peg_942.
- O2 + L-Aspartate -> H+ + Iminoaspartate + H2O2 in the cytosol. L-aspartate oxidase (EC 1.4.3.16), encoded by peg_908.
- Iminoaspartate + Glycerone-phosphate -> H+ + 2 H2O + Phosphate + Quinolinate in the cytosol. quinolinate synthase (EC 2.5.1.72), encoded by peg_811.
- Nicotinamide ribonucleotide + H2O -> N-Ribosylnicotinamide + H+ + Phosphate in the cytosol. Nicotinamide ribonucleotide phosphohydrolase (EC 3.1.3.5), encoded by peg_626 or peg_942.
- Nicotinamide ribonucleotide + ATP <-> NAD + PPi in the cytosol. ATP:nicotinamide-nucleotide adenylyltransferase (EC 2.7.7.1, 2.7.7.18), encoded by peg_1694.
- NAD + ATP <-> ADP + NADP in the cytosol. ATP:NAD+ 2'-phosphotransferase (EC 2.7.1.23), encoded by peg_1674.
- NAD + NADPH <-> NADH + NADP in the cytosol. NADPH:NAD+ oxidoreductase (B-specific) (EC 1.6.1.1, 1.6.1.2, 1.6.1.3), encoded by peg_2689 and peg_2690.

Genes: peg_2683, peg_908, peg_811, peg_2682, peg_626, peg_942, peg_1694, peg_1870, peg_2948, peg_1674, peg_2689, peg_2690